Fatty acid synthesis in Streptococcus pneumoniae 3063 00
Subsystem of AGORA2 Streptococcus pneumoniae 3063 00, a genome-scale metabolic model of Streptococcus pneumoniae 3063 00, version 2.01. It holds 92 reactions and 3 genes.

- 10-methyl-undecanoyl-ACP + H+ + Malonyl-[acyl-carrier protein] -> 12-methyl-3-oxo-tridecanoyl-ACP + acyl carrier protein + CO2 in the cytosol. 10-methyl-undecanoyl-ACPmalonyl-[acyl-carrier-protein] C-acyltransferase (decarboxylating) (EC 2.3.1.41), encoded by SPAR135_RS05150 and SPAR135_RS05175.
- 12-methyl-3-oxo-tridecanoyl-ACP + H+ + NADPH <-> 12-methyl-3-hydroxy-tridecanoyl-ACP + NADP+ in the cytosol. 12-methyl-3-oxo-tridecanoyl-ACPNADP+ oxidoreductase (EC 1.1.1.100), encoded by SPAR135_RS05170.
- 12-methyl-tridecanoyl-ACP + H+ + Malonyl-[acyl-carrier protein] -> 14-methyl-3-oxo-pentadecanoyl-ACP + acyl carrier protein + CO2 in the cytosol. 12-methyl-tridecanoyl-ACPmalonyl-[acyl-carrier-protein] C-acyltransferase (decarboxylating) (EC 2.3.1.41), encoded by SPAR135_RS05150 and SPAR135_RS05175.
- 14-methyl-3-oxo-pentadecanoyl-ACP + H+ + NADPH <-> 14-methyl-3-hydroxy-pentadecanoyl-ACP + NADP+ in the cytosol. 14-methyl-3-oxo-pentadecanoyl-ACPNADP+ oxidoreductase (EC 1.1.1.100), encoded by SPAR135_RS05170.
- 2-methylpropionyl-ACP,isobutyryl-ACP + H+ + Malonyl-[acyl-carrier protein] -> 4-methyl-3-oxo-pentanoyl-ACP + acyl carrier protein + CO2 in the cytosol. 2-methylpropionyl-ACPmalonyl-[acyl-carrier-protein] C-acyltransferase (decarboxylating) (EC 2.3.1.41), encoded by SPAR135_RS05150 and SPAR135_RS05175.
- 4-methyl-3-oxo-pentanoyl-ACP + H+ + NADPH <-> 4-methyl-3-hydroxy-pentanoyl-ACP + NADP+ in the cytosol. 4-methyl-3-oxo-pentanoyl-ACPNADP+ oxidoreductase (EC 1.1.1.100), encoded by SPAR135_RS05170.
- 3-methylbutanoyl-ACP,isovaleryl-ACP + H+ + Malonyl-[acyl-carrier protein] -> 5-methyl-3-oxo-hexanoyl-ACP + acyl carrier protein + CO2 in the cytosol. 3-methylbutanoyl-ACPmalonyl-[acyl-carrier-protein] C-acyltransferase (decarboxylating) (EC 2.3.1.41), encoded by SPAR135_RS05175 and SPAR135_RS05150.
- 5-methyl-3-oxo-hexanoyl-ACP + H+ + NADPH <-> 5-methyl-3-hydroxy-hexanoyl-ACP + NADP+ in the cytosol. 5-methyl-3-oxo-hexanoyl-ACPNADP+ oxidoreductase (EC 1.1.1.100), encoded by SPAR135_RS05170.
- 5-methyl-3-hydroxy-hexanoyl-ACP -> 5-methyl-trans-hex-2-enoyl-ACP + H2O in the cytosol. 5-methyl-3-hydroxy-hexanoyl-ACP hydro-lyase (EC 4.2.1.59), no gene assigned.
- 5-methyl-trans-hex-2-enoyl-ACP + H+ + NADPH -> 5-methyl-hexanoyl-ACP + NADP+ in the cytosol. 5mthex2eACP[c][e]:nad[c]P+ oxidoreductase (A-specific) (EC 1.3.1.10), no gene assigned.
- 5-methyl-hexanoyl-ACP + H+ + Malonyl-[acyl-carrier protein] -> 7-methyl-3-oxo-octanoyl-ACP + acyl carrier protein + CO2 in the cytosol. 5-methyl-hexanoyl-ACPmalonyl-[acyl-carrier-protein] C-acyltransferase (decarboxylating) (EC 2.3.1.41), encoded by SPAR135_RS05150 and SPAR135_RS05175.
- 7-methyl-3-oxo-octanoyl-ACP + H+ + NADPH <-> 7-methyl-3-hydroxy-octanoyl-ACP + NADP+ in the cytosol. 7-methyl-3-oxo-octanoyl-ACPNADP+ oxidoreductase (EC 1.1.1.100), encoded by SPAR135_RS05170.
- 7-methyl-3-hydroxy-octanoyl-ACP -> 7-methyl-trans-oct-2-enoyl-ACP + H2O in the cytosol. 7-methyl-3-hydroxy-octanoyl-ACP hydro-lyase (EC 4.2.1.59), no gene assigned.
- 7-methyl-trans-oct-2-enoyl-ACP + H+ + NADPH -> 7-methyl-octanoyl-ACP + NADP+ in the cytosol. 7mtoct2eACP[c][e]:nad[c]P+ oxidoreductase (A-specific) (EC 1.3.1.10), no gene assigned.
- 7-methyl-octanoyl-ACP + H+ + Malonyl-[acyl-carrier protein] -> 9-methyl-3-oxo-decanoyl-ACP + acyl carrier protein + CO2 in the cytosol. 7-methyl-octanoyl-ACPmalonyl-[acyl-carrier-protein] C-acyltransferase (decarboxylating) (EC 2.3.1.41), encoded by SPAR135_RS05175 and SPAR135_RS05150.
- 9-methyl-3-oxo-decanoyl-ACP + H+ + NADPH <-> 9-methyl-3-hydroxy-decanoyl-ACP + NADP+ in the cytosol. 9-methyl-3-oxo-decanoyl-ACPNADP+ oxidoreductase (EC 1.1.1.100), encoded by SPAR135_RS05170.
- 9-methyl-3-hydroxy-decanoyl-ACP -> 9-methyl-trans-dec-2-enoyl-ACP + H2O in the cytosol. 9-methyl-3-hydroxy-decanoyl-ACP hydro-lyase (EC 4.2.1.59), no gene assigned.
- 9-methyl-trans-dec-2-enoyl-ACP + H+ + NADH -> 9-methyl-decanoyl-ACP + NAD+ in the cytosol. 9-methyl-trans-dec-2-enoyl-ACPNAD+ oxidoreductase (A-specific) (EC 1.3.1.9), no gene assigned.
- 9-methyl-decanoyl-ACP + H+ + Malonyl-[acyl-carrier protein] -> 11-methyl-3-oxo-dodecanoyl-ACP + acyl carrier protein + CO2 in the cytosol. 9-methyl-decanoyl-ACPmalonyl-[acyl-carrier-protein] C-acyltransferase (decarboxylating) (EC 2.3.1.41), encoded by SPAR135_RS05150 and SPAR135_RS05175.
- 11-methyl-3-oxo-dodecanoyl-ACP + H+ + NADPH <-> 11-methyl-3-hydroxy-dodecanoyl-ACP + NADP+ in the cytosol. 11-methyl-3-oxo-dodecanoyl-ACPNADP+ oxidoreductase (EC 1.1.1.100), encoded by SPAR135_RS05170.
- 11-methyl-3-hydroxy-dodecanoyl-ACP -> 11-methyl-trans-dodec-2-enoyl-ACP + H2O in the cytosol. 11-methyl-3-hydroxy-dodecanoyl-ACP hydro-lyase (EC 4.2.1.59), no gene assigned.
- 11-methyl-trans-dodec-2-enoyl-ACP + H+ + NADH -> 11-methyl-dodecanoyl-ACP + NAD+ in the cytosol. 11-methyl-trans-dodec-2-enoyl-ACPNAD+ oxidoreductase (A-specific) (EC 1.3.1.9), no gene assigned.
- 11-methyl-dodecanoyl-ACP + H+ + Malonyl-[acyl-carrier protein] -> 13-methyl-3-oxo-tetra-decanoyl-ACP + acyl carrier protein + CO2 in the cytosol. 11-methyl-dodecanoyl-ACPmalonyl-[acyl-carrier-protein] C-acyltransferase (decarboxylating) (EC 2.3.1.41), encoded by SPAR135_RS05175 and SPAR135_RS05150.
- 13-methyl-3-oxo-tetra-decanoyl-ACP + H+ + NADPH <-> 13-methyl-3-hydroxy-tetra-decanoyl-ACP + NADP+ in the cytosol. 13-methyl-3-oxo-tetra-decanoyl-ACPNADP+ oxidoreductase (EC 1.1.1.100), encoded by SPAR135_RS05170.
- 13-methyl-3-hydroxy-tetra-decanoyl-ACP -> 13-methyl-trans-tetra-dec-2-enoyl-ACP + H2O in the cytosol. 13-methyl-3-hydroxy-tetra-decanoyl-ACP hydro-lyase (EC 4.2.1.59), no gene assigned.
- 13-methyl-trans-tetra-dec-2-enoyl-ACP + H+ + NADH -> 13-methyl-tetra-decanoyl-ACP + NAD+ in the cytosol. 13-methyl-trans-tetra-dec-2-enoyl-ACPNAD+ oxidoreductase (A-specific) (EC 1.3.1.9), no gene assigned.
- 13-methyl-tetra-decanoyl-ACP + H+ + Malonyl-[acyl-carrier protein] -> 15-methyl-3-oxo-hexa-decanoyl-ACP + acyl carrier protein + CO2 in the cytosol. 13-methyl-tetra-decanoyl-ACPmalonyl-[acyl-carrier-protein] C-acyltransferase (decarboxylating) (EC 2.3.1.41), encoded by SPAR135_RS05150 and SPAR135_RS05175.
- 15-methyl-3-oxo-hexa-decanoyl-ACP + H+ + NADPH <-> 15-methyl-3-hydroxy-hexa-decanoyl-ACP + NADP+ in the cytosol. 15-methyl-3-oxo-hexa-decanoyl-ACPNADP+ oxidoreductase (EC 1.1.1.100), encoded by SPAR135_RS05170.
- 15-methyl-3-hydroxy-hexa-decanoyl-ACP -> 15-methyl-trans-hexa-dec-2-enoyl-ACP + H2O in the cytosol. 15-methyl-3-hydroxy-hexa-decanoyl-ACP hydro-lyase (EC 4.2.1.59), no gene assigned.
- 15-methyl-trans-hexa-dec-2-enoyl-ACP + H+ + NADPH -> 15-methyl-hexa-decanoyl-ACP + NADP+ in the cytosol. 15mtpalm2eACP[c][e]:nad[c]P+ oxidoreductase (A-specific) (EC 1.3.1.10), no gene assigned.
- 2-methylbutanoyl-ACP,2-methylbutyryl-ACP + H+ + Malonyl-[acyl-carrier protein] -> 4-methyl-3-oxo-hexanoyl-ACP + acyl carrier protein + CO2 in the cytosol. 4-methyl-3-oxo-hexanoyl-ACPmalonyl-[acyl-carrier-protein] C-acyltransferase (decarboxylating) (EC 2.3.1.41), encoded by SPAR135_RS05150 and SPAR135_RS05175.
- 4-methyl-3-oxo-hexanoyl-ACP + H+ + NADPH <-> 4-methyl-3-hydroxy-hexanoyl-ACP + NADP+ in the cytosol. 4-methyl-3-oxo-hexanoyl-ACPNADP+ oxidoreductase (EC 1.1.1.100), encoded by SPAR135_RS05170.
- 4-methyl-3-hydroxy-hexanoyl-ACP -> 4-methyl-trans-hex-2-enoyl-ACP + H2O in the cytosol. 4-methyl-3-hydroxy-hexanoyl-ACP hydro-lyase (EC 4.2.1.59), no gene assigned.
- 4-methyl-trans-hex-2-enoyl-ACP + H+ + NADPH -> 4-methyl-hexanoyl-ACP + NADP+ in the cytosol. 4mthex2eACP[c][e]:nad[c]P+ oxidoreductase (A-specific) (EC 1.3.1.10), no gene assigned.
- 4-methyl-hexanoyl-ACP + H+ + Malonyl-[acyl-carrier protein] -> 6-methyl-3-oxo-octanoyl-ACP + acyl carrier protein + CO2 in the cytosol. 4-methyl-hexanoyl-ACPmalonyl-[acyl-carrier-protein] C-acyltransferase (decarboxylating) (EC 2.3.1.41), encoded by SPAR135_RS05150 and SPAR135_RS05175.
- 6-methyl-3-oxo-octanoyl-ACP + H+ + NADPH <-> 6-methyl-3-hydroxy-octanoyl-ACP + NADP+ in the cytosol. 6-methyl-3-oxo-octanoyl-ACPNADP+ oxidoreductase (EC 1.1.1.100), encoded by SPAR135_RS05170.
- 6-methyl-3-hydroxy-octanoyl-ACP -> 6-methyl-trans-oct-2-enoyl-ACP + H2O in the cytosol. 6-methyl-3-hydroxy-octanoyl-ACP hydro-lyase (EC 4.2.1.59), no gene assigned.
- 6-methyl-trans-oct-2-enoyl-ACP + H+ + NADH -> 6-methyl-octanoyl-ACP + NAD+ in the cytosol. 6-methyl-trans-oct-2-enoyl-ACPNAD+ oxidoreductase (A-specific) (EC 1.3.1.9), no gene assigned.
- 6-methyl-octanoyl-ACP + H+ + Malonyl-[acyl-carrier protein] -> 8-methyl-3-oxo-decanoyl-ACP + acyl carrier protein + CO2 in the cytosol. 6-methyl-octanoyl-ACPmalonyl-[acyl-carrier-protein] C-acyltransferase (decarboxylating) (EC 2.3.1.41), encoded by SPAR135_RS05175 and SPAR135_RS05150.
- 8-methyl-3-oxo-decanoyl-ACP + H+ + NADPH <-> 8-methyl-3-hydroxy-decanoyl-ACP + NADP+ in the cytosol. 8-methyl-3-oxo-decanoyl-ACPNADP+ oxidoreductase (EC 1.1.1.100), encoded by SPAR135_RS05170.
- 8-methyl-3-hydroxy-decanoyl-ACP -> 8-methyl-trans-dec-2-enoyl-ACP + H2O in the cytosol. 8-methyl-3-hydroxy-decanoyl-ACP hydro-lyase (EC 4.2.1.59), no gene assigned.
- 8-methyl-trans-dec-2-enoyl-ACP + H+ + NADH -> 8-methyl-decanoyl-ACP + NAD+ in the cytosol. 8-methyl-trans-dec-2-enoyl-ACPNAD+ oxidoreductase (A-specific) (EC 1.3.1.9), no gene assigned.
- 8-methyl-decanoyl-ACP + H+ + Malonyl-[acyl-carrier protein] -> 10-methyl-3-oxo-dodecanoyl-ACP + acyl carrier protein + CO2 in the cytosol. 8-methyl-decanoyl-ACPmalonyl-[acyl-carrier-protein] C-acyltransferase (decarboxylating) (EC 2.3.1.41), encoded by SPAR135_RS05150 and SPAR135_RS05175.
- 10-methyl-3-oxo-dodecanoyl-ACP + H+ + NADPH <-> 10-methyl-3-hydroxy-dodecanoyl-ACP + NADP+ in the cytosol. 10-methyl-3-oxo-dodecanoyl-ACPNADP+ oxidoreductase (EC 1.1.1.100), encoded by SPAR135_RS05170.
- 10-methyl-3-hydroxy-dodecanoyl-ACP -> 10-methyl-trans-dodec-2-enoyl-ACP + H2O in the cytosol. 10-methyl-3-hydroxy-dodecanoyl-ACP hydro-lyase (EC 4.2.1.59), no gene assigned.
- 10-methyl-trans-dodec-2-enoyl-ACP + H+ + NADPH -> 10-methyl-dodecanoyl-ACP + NADP+ in the cytosol. 10mtddec2eACP[c][e]:nad[c]P+ oxidoreductase (A-specific) (EC 1.3.1.10), no gene assigned.
- 10-methyl-dodecanoyl-ACP + H+ + Malonyl-[acyl-carrier protein] -> 12-methyl-3-oxo-tetra-decanoyl-ACP + acyl carrier protein + CO2 in the cytosol. 10-methyl-dodecanoyl-ACPmalonyl-[acyl-carrier-protein] C-acyltransferase (decarboxylating) (EC 2.3.1.41), encoded by SPAR135_RS05175 and SPAR135_RS05150.
- 12-methyl-3-oxo-tetra-decanoyl-ACP + H+ + NADPH <-> 12-methyl-3-hydroxy-tetra-decanoyl-ACP + NADP+ in the cytosol. 12-methyl-3-oxo-tetra-decanoyl-ACPNADP+ oxidoreductase (EC 1.1.1.100), encoded by SPAR135_RS05170.
- 12-methyl-3-hydroxy-tetra-decanoyl-ACP -> 12-methyl-trans-tetra-dec-2-enoyl-ACP + H2O in the cytosol. 12-methyl-3-hydroxy-tetra-decanoyl-ACP hydro-lyase (EC 4.2.1.59), no gene assigned.
- 12-methyl-trans-tetra-dec-2-enoyl-ACP + H+ + NADH -> 12-methyl-tetra-decanoyl-ACP + NAD+ in the cytosol. 12-methyl-trans-tetra-dec-2-enoyl-ACPNAD+ oxidoreductase (A-specific) (EC 1.3.1.9), no gene assigned.
- 12-methyl-tetra-decanoyl-ACP + H+ + Malonyl-[acyl-carrier protein] -> 14-methyl-3-oxo-hexa-decanoyl-ACP + acyl carrier protein + CO2 in the cytosol. 12-methyl-tetra-decanoyl-ACPmalonyl-[acyl-carrier-protein] C-acyltransferase (decarboxylating) (EC 2.3.1.41), encoded by SPAR135_RS05150 and SPAR135_RS05175.
- 14-methyl-3-oxo-hexa-decanoyl-ACP + H+ + NADPH <-> 14-methyl-3-hydroxy-hexa-decanoyl-ACP + NADP+ in the cytosol. 14-methyl-3-oxo-hexa-decanoyl-ACPNADP+ oxidoreductase (EC 1.1.1.100), encoded by SPAR135_RS05170.
- 14-methyl-3-hydroxy-hexa-decanoyl-ACP -> 14-methyl-trans-hexa-dec-2-enoyl-ACP + H2O in the cytosol. 14-methyl-3-hydroxy-hexa-decanoyl-ACP hydro-lyase (EC 4.2.1.59), no gene assigned.
- 14-methyl-trans-hexa-dec-2-enoyl-ACP + H+ + NADPH -> 14-methyl-hexa-decanoyl-ACP + NADP+ in the cytosol. 14mtpalm2eACP[c][e]:nad[c]P+ oxidoreductase (A-specific) (EC 1.3.1.10), no gene assigned.
- 4-methyl-pentanoyl-ACP + H+ + Malonyl-[acyl-carrier protein] -> 6-methyl-3-oxo-heptanoyl-ACP + acyl carrier protein + CO2 in the cytosol. 4-methyl-pentanoyl-ACPmalonyl-[acyl-carrier-protein] C-acyltransferase (decarboxylating) (EC 2.3.1.41), encoded by SPAR135_RS05175 and SPAR135_RS05150.
- 6-methyl-3-oxo-heptanoyl-ACP + H+ + NADPH <-> 6-methyl-3-hydroxy-heptanoyl-ACP + NADP+ in the cytosol. 6-methyl-3-oxo-heptanoyl-ACPNADP+ oxidoreductase (EC 1.1.1.100), encoded by SPAR135_RS05170.
- 6-methyl-heptanoyl-ACP + H+ + Malonyl-[acyl-carrier protein] -> 8-methyl-3-oxo-nonanoyl-ACP + acyl carrier protein + CO2 in the cytosol. 6-methyl-heptanoyl-ACPmalonyl-[acyl-carrier-protein] C-acyltransferase (decarboxylating) (EC 2.3.1.41), encoded by SPAR135_RS05150 and SPAR135_RS05175.
- 8-methyl-3-oxo-nonanoyl-ACP + H+ + NADPH <-> 8-methyl-3-hydroxy-nonanoyl-ACP + NADP+ in the cytosol. 8-methyl-3-oxo-nonanoyl-ACPNADP+ oxidoreductase (EC 1.1.1.100), encoded by SPAR135_RS05170.
- 8-methyl-nonanoyl-ACP + H+ + Malonyl-[acyl-carrier protein] -> 10-methyl-3-oxo-undecanoyl-ACP + acyl carrier protein + CO2 in the cytosol. 8-methyl-nonanoyl-ACPmalonyl-[acyl-carrier-protein] C-acyltransferase (decarboxylating) (EC 2.3.1.41), encoded by SPAR135_RS05175 and SPAR135_RS05150.
- 10-methyl-3-oxo-undecanoyl-ACP + H+ + NADPH <-> 10-methyl-3-hydroxy-undecanoyl-ACP + NADP+ in the cytosol. 10-methyl-3-oxo-undecanoyl-ACPNADP+ oxidoreductase (EC 1.1.1.100), encoded by SPAR135_RS05170.
- Acetyl-ACP + H+ + Malonyl-[acyl-carrier protein] -> acyl carrier protein + Acetoacetyl-ACP + CO2 in the cytosol. beta-ketoacyl-ACP synthase (EC 2.3.1.41), encoded by SPAR135_RS05150 and SPAR135_RS05175.
- Acetoacetyl-ACP + H+ + NADPH <-> (3R)-3-Hydroxyacyl-[acyl-carrier protein] + NADP+ in the cytosol. 3-oxoacyl-[acyl-carrier-protein] reductase (n-C4:0) (EC 1.1.1.100), encoded by SPAR135_RS05170.
- (3R)-3-Hydroxyacyl-[acyl-carrier protein] -> But-2-enoyl-[acyl-carrier protein] + H2O in the cytosol. 3-hydroxyacyl-[acyl-carrier-protein] dehydratase (n-C4:0) (EC 4.2.1.59), no gene assigned.
- But-2-enoyl-[acyl-carrier protein] + H+ + NADH -> Butyryl-ACP (n-C4:0ACP) + NAD+ in the cytosol. enoyl-[acyl-carrier-protein] reductase (NADH) (n-C4:0) (EC 1.3.1.9), no gene assigned.
- Butyryl-ACP (n-C4:0ACP) + H+ + Malonyl-[acyl-carrier protein] -> 3-Oxohexanoyl-[acyl-carrier protein] + acyl carrier protein + CO2 in the cytosol. 3-oxoacyl-[acyl-carrier-protein] synthase (n-C6:0) (EC 2.3.1.41), encoded by SPAR135_RS05175 and SPAR135_RS05150.
- 3-Oxohexanoyl-[acyl-carrier protein] + H+ + NADPH <-> (R)-3-Hydroxyhexanoyl-[acyl-carrier protein] + NADP+ in the cytosol. 3-oxoacyl-[acyl-carrier-protein] reductase (n-C6:0) (EC 1.1.1.100), encoded by SPAR135_RS05170.
- (R)-3-Hydroxyhexanoyl-[acyl-carrier protein] -> H2O + trans-Hex-2-enoyl-[acyl-carrier protein] in the cytosol. 3-hydroxyacyl-[acyl-carrier-protein] dehydratase (n-C6:0) (EC 4.2.1.59), no gene assigned.
- H+ + NADH + trans-Hex-2-enoyl-[acyl-carrier protein] -> Hexanoyl-ACP (n-C6:0ACP) + NAD+ in the cytosol. enoyl-[acyl-carrier-protein] reductase (NADH) (n-C6:0) (EC 1.3.1.9), no gene assigned.
- H+ + Hexanoyl-ACP (n-C6:0ACP) + Malonyl-[acyl-carrier protein] -> 3-Oxooctanoyl-[acyl-carrier protein] + acyl carrier protein + CO2 in the cytosol. 3-oxoacyl-[acyl-carrier-protein] synthase (n-C8:0) (EC 2.3.1.41), encoded by SPAR135_RS05175 and SPAR135_RS05150.
- 3-Oxooctanoyl-[acyl-carrier protein] + H+ + NADPH <-> (R)-3-Hydroxyoctanoyl-[acyl-carrier protein] + NADP+ in the cytosol. 3-oxoacyl-[acyl-carrier-protein] reductase (n-C8:0) (EC 1.1.1.100), encoded by SPAR135_RS05170.
- (R)-3-Hydroxyoctanoyl-[acyl-carrier protein] -> H2O + trans-Oct-2-enoyl-[acyl-carrier protein] in the cytosol. 3-hydroxyacyl-[acyl-carrier-protein] dehydratase (n-C8:0) (EC 4.2.1.59), no gene assigned.
- H+ + NADH + trans-Oct-2-enoyl-[acyl-carrier protein] -> NAD+ + Octanoyl-ACP (n-C8:0ACP) in the cytosol. enoyl-[acyl-carrier-protein] reductase (NADH) (n-C8:0) (EC 1.3.1.9), no gene assigned.
- H+ + Malonyl-[acyl-carrier protein] + Octanoyl-ACP (n-C8:0ACP) -> 3-Oxodecanoyl-[acyl-carrier protein] + acyl carrier protein + CO2 in the cytosol. 3-oxoacyl-[acyl-carrier-protein] synthase (n-C10:0) (EC 2.3.1.41), encoded by SPAR135_RS05150 and SPAR135_RS05175.
- 3-Oxodecanoyl-[acyl-carrier protein] + H+ + NADPH <-> (R)-3-Hydroxydecanoyl-[acyl-carrier protein] + NADP+ in the cytosol. 3-oxoacyl-[acyl-carrier-protein] reductase (n-C10:0) (EC 1.1.1.100), encoded by SPAR135_RS05170.
- (R)-3-Hydroxydecanoyl-[acyl-carrier protein] -> H2O + trans-Dec-2-enoyl-[acyl-carrier protein] in the cytosol. 3-hydroxyacyl-[acyl-carrier-protein] dehydratase (n-C10:0) (EC 4.2.1.59), no gene assigned.
- H+ + NADH + trans-Dec-2-enoyl-[acyl-carrier protein] -> Decanoyl-ACP (n-C10:0ACP) + NAD+ in the cytosol. enoyl-[acyl-carrier-protein] reductase (NADH) (n-C10:0) (EC 1.3.1.9), no gene assigned.
- Decanoyl-ACP (n-C10:0ACP) + H+ + Malonyl-[acyl-carrier protein] -> 3-Oxododecanoyl-[acyl-carrier protein] + acyl carrier protein + CO2 in the cytosol. 3-oxoacyl-[acyl-carrier-protein] synthase (n-C12:0) (EC 2.3.1.41), encoded by SPAR135_RS05150 and SPAR135_RS05175.
- 3-Oxododecanoyl-[acyl-carrier protein] + H+ + NADPH <-> (R)-3-Hydroxydodecanoyl-[acyl-carrier protein] + NADP+ in the cytosol. 3-oxoacyl-[acyl-carrier-protein] reductase (n-C12:0) (EC 1.1.1.100), encoded by SPAR135_RS05170.
- (R)-3-Hydroxydodecanoyl-[acyl-carrier protein] -> H2O + trans-Dodec-2-enoyl-[acyl-carrier protein] in the cytosol. 3-hydroxyacyl-[acyl-carrier-protein] dehydratase (n-C12:0) (EC 4.2.1.59), no gene assigned.
- H+ + NADH + trans-Dodec-2-enoyl-[acyl-carrier protein] -> Dodecanoyl-ACP (n-C12:0ACP) + NAD+ in the cytosol. enoyl-[acyl-carrier-protein] reductase (NADH) (n-C12:0) (EC 1.3.1.9), no gene assigned.
- Dodecanoyl-ACP (n-C12:0ACP) + H+ + Malonyl-[acyl-carrier protein] -> 3-Oxotetradecanoyl-[acyl-carrier protein] + acyl carrier protein + CO2 in the cytosol. 3-oxoacyl-[acyl-carrier-protein] synthase (n-C14:0) (EC 2.3.1.41), encoded by SPAR135_RS05175 and SPAR135_RS05150.
- 3-Oxotetradecanoyl-[acyl-carrier protein] + H+ + NADPH <-> (R)-3-Hydroxytetradecanoyl-[acyl-carrier protein] + NADP+ in the cytosol. 3-oxoacyl-[acyl-carrier-protein] reductase (n-C14:0) (EC 1.1.1.100), encoded by SPAR135_RS05170.
- (R)-3-Hydroxytetradecanoyl-[acyl-carrier protein] -> H2O + trans-Tetradec-2-enoyl-[acyl-carrier protein] in the cytosol. 3-hydroxyacyl-[acyl-carrier-protein] dehydratase (n-C14:0) (EC 4.2.1.59), no gene assigned.
- H+ + NADH + trans-Tetradec-2-enoyl-[acyl-carrier protein] -> Myristoyl-ACP (n-C14:0ACP) + NAD+ in the cytosol. enoyl-[acyl-carrier-protein] reductase (NADH) (n-C14:0) (EC 1.3.1.9), no gene assigned.
- H+ + Malonyl-[acyl-carrier protein] + Myristoyl-ACP (n-C14:0ACP) -> 3-Oxohexadecanoyl-[acyl-carrier protein] + acyl carrier protein + CO2 in the cytosol. 3-oxoacyl-[acyl-carrier-protein] synthase (n-C16:0) (EC 2.3.1.41), encoded by SPAR135_RS05175 and SPAR135_RS05150.
- 3-Oxohexadecanoyl-[acyl-carrier protein] + H+ + NADPH <-> R-3-hydroxypalmitoyl-[acyl-carrier protein] + NADP+ in the cytosol. 3-oxoacyl-[acyl-carrier-protein] reductase (n-C16:0) (EC 1.1.1.100), encoded by SPAR135_RS05170.
- R-3-hydroxypalmitoyl-[acyl-carrier protein] -> H2O + trans-Hexadec-2-enoyl-[acyl-carrier protein] in the cytosol. 3-hydroxyacyl-[acyl-carrier-protein] dehydratase (n-C16:0) (EC 4.2.1.59), no gene assigned.
- H+ + NADH + trans-Hexadec-2-enoyl-[acyl-carrier protein] -> NAD+ + Palmitoyl-ACP (n-C16:0ACP) in the cytosol. enoyl-[acyl-carrier-protein] reductase (NADH) (n-C16:0) (EC 1.3.1.9), no gene assigned.
- H+ + Malonyl-[acyl-carrier protein] + Palmitoyl-ACP (n-C16:0ACP) -> 3-Oxooctadecanoyl-[acyl-carrier protein] + acyl carrier protein + CO2 in the cytosol. 3-oxoacyl-[acyl-carrier-protein] synthase (n-C18:0) (EC 2.3.1.41), encoded by SPAR135_RS05150 and SPAR135_RS05175.
- 3-Oxooctadecanoyl-[acyl-carrier protein] + H+ + NADPH <-> (R)-3-Hydroxyoctadecanoyl-[acyl-carrier protein] + NADP+ in the cytosol. 3-oxoacyl-[acyl-carrier-protein] reductase (n-C18:0) (EC 1.1.1.100), encoded by SPAR135_RS05170.
- (R)-3-Hydroxyoctadecanoyl-[acyl-carrier protein] -> H2O + trans-octadec-2-enoyl-[acyl-carrier protein] in the cytosol. 3-hydroxyacyl-[acyl-carrier-protein] dehydratase (n-C18:0) (EC 4.2.1.59), no gene assigned.
- H+ + NADH + trans-octadec-2-enoyl-[acyl-carrier protein] -> NAD+ + Octadecanoyl-ACP (n-C18:0ACP) in the cytosol. enoyl-[acyl-carrier-protein] reductase (NADH) (n-C18:0) (EC 1.3.1.9), no gene assigned.

Genes: SPAR135_RS05170, SPAR135_RS05150, SPAR135_RS05175